Reactions with no subsystem in Acinetobacter equi (part 1 of 2)
Subsystem of KBase model GCF_001307195.1, a genome-scale metabolic model of Acinetobacter equi. It holds 206 reactions and 178 genes.

1. FACOAL160(ISO), EC 6.2.1.3
   ATP + CoA + fa6 → PPi + AMP + fa6coa  (cytosol)
   Genes: AOY20_RS11410 and AOY20_RS02005 and AOY20_RS03110 and AOY20_RS12340

2. isohexadecanoyl-1-acylglycerol-3-phosphate O-acyltransferase, EC 2.3.1.51
   fa6coa + 1-isohexadecanoyl-sn-glycerol 3-phosphate → CoA + H+ + 1,2-diisohexadecanoyl-sn-glycerol 3-phosphate  (cytosol)
   Genes: AOY20_RS06810 and AOY20_RS00960 and AOY20_RS06215

3. isohexadecanoyl-phosphatidate cytidylyltransferase, EC 2.7.7.41
   CTP + 1,2-diisohexadecanoyl-sn-glycerol 3-phosphate ⇌ PPi + H+ + CDP-1,2-diisohexadecanoylglycerol  (cytosol)
   Genes: AOY20_RS12190 and AOY20_RS06210

4. isohexadecanoyl-CDPdiacylglycerol-serine O-phosphatidyltransferase, EC 2.7.8.8
   L-Serine + CDP-1,2-diisohexadecanoylglycerol → CMP + 2 H+ + Diisohexadecanoylphosphatidylserine  (cytosol)
   Genes: AOY20_RS06075

5. isohexadecanoyl-phosphatidylserine decarboxylase, EC 4.1.1.65
   2 H+ + Diisohexadecanoylphosphatidylserine ⇌ CO2 + Diisohexadecanoylphosphatidylethanolamine  (cytosol)
   Genes: AOY20_RS04465

6. isohexadecanoyl-CDPdiacylglycerol:sn-glycerol-3-phosphate 3-phosphatidyltransferase, EC 2.7.8.5
   Glycerol-3-phosphate + CDP-1,2-diisohexadecanoylglycerol ⇌ CMP + Diisohexadecanoylphosphatidylglycerophosphate  (cytosol)
   Genes: AOY20_RS02630 and AOY20_RS04185

7. isohexadecanoyl-Phosphatidylglycerophosphate phosphohydrolase, EC 3.1.3.27
   H2O + Diisohexadecanoylphosphatidylglycerophosphate → Phosphate + H+ + Diisohexadecanoylphosphatidylglycerol  (cytosol)
   Genes: AOY20_RS03655

8. isohexadecanoyl-cardiolipin synthase
   2 Diisohexadecanoylphosphatidylglycerol ⇌ Glycerol + Isohexadecanoylcardiolipin (B. subtilis)  (cytosol)
   Genes: AOY20_RS06815 and AOY20_RS11720

9. stearoyl-cardiolipin synthase
   2 Phosphatidylglycerol dioctadecanoyl ⇌ Glycerol + Stearoylcardiolipin (B. subtilis)  (cytosol)
   Genes: AOY20_RS06815 and AOY20_RS11720

10. isoheptadecanoyl-cardiolipin synthase
   2 Diisoheptadecanoylphosphatidylglycerol ⇌ Glycerol + Isoheptadecanoylcardiolipin (B. subtilis)  (cytosol)
   Genes: AOY20_RS06815 and AOY20_RS11720

11. anteisoheptadecanoyl-cardiolipin synthase
   2 Dianteisoheptadecanoylphosphatidylglycerol ⇌ Glycerol + Anteisoheptadecanoylcardiolipin (B. subtilis)  (cytosol)
   Genes: AOY20_RS06815 and AOY20_RS11720

12. myristoyl-cardiolipin synthase
   2 Phosphatidylglycerol ditetradecanoyl ⇌ Glycerol + Myristoylcardiolipin (B. subtilis)  (cytosol)
   Genes: AOY20_RS06815 and AOY20_RS11720

13. isopentadecanoyl-cardiolipin synthase
   2 Diisopentadecanoylphosphatidylglycerol ⇌ Glycerol + Isopentadecanoylcardiolipin (B. subtilis)  (cytosol)
   Genes: AOY20_RS06815 and AOY20_RS11720

14. palmitoyl-cardiolipin synthase
   2 Phosphatidylglycerol dihexadecanoyl ⇌ Glycerol + Palmitoylcardiolipin (B. subtilis)  (cytosol)
   Genes: AOY20_RS06815 and AOY20_RS11720

15. isotetradecanoyl-cardiolipin synthase
   2 Diisotetradecanoylphosphatidylglycerol ⇌ Glycerol + Isotetradecanoylcardiolipin (B. subtilis)  (cytosol)
   Genes: AOY20_RS06815 and AOY20_RS11720

16. anteisopentadecanoyl-cardiolipin synthase
   2 Dianteisopentadecanoylphosphatidylglycerol ⇌ Glycerol + Anteisopentadecanoylcardiolipin (B. subtilis)  (cytosol)
   Genes: AOY20_RS06815 and AOY20_RS11720

17. GramNegativeBiomass auto biomass
   35.5403 H2O + 40.1102 ATP + 0.00309647 NAD + 0.00309647 NADP + 0.00309647 CoA + 0.00309647 FAD + 0.00309647 Pyridoxal phosphate + 0.00309647 S-Adenosyl-L-methionine + 0.219088 L-Glutamate + 0.00309647 Heme + 0.00309647 Mn2+ + 0.50987 Glycine + 0.00309647 Zn2+ + 0.427934 L-Alanine + 0.135407 GTP + 0.285438 L-Lysine + 0.200831 L-Aspartate + 0.00309647 GSH + 0.00309647 Sulfate + 0.246697 L-Arginine + 0.0841036 CTP + 0.219088 L-Glutamine + 0.179456 L-Serine + 0.00309647 TPP + 0.00309647 Cu2+ + 0.127801 L-Methionine + 0.0908319 UTP + 0.00309647 Ca2+ + 0.0472019 L-Tryptophan + 0.154519 L-Phenylalanine + 0.120677 L-Tyrosine + 0.0761465 L-Cysteine + 0.00309647 Tetrahydrofolate + 0.00309647 Cl- + 0.375389 L-Leucine + 0.0208622 dATP + 0.00309647 Putrescine + 0.0792636 L-Histidine + 0.184355 L-Proline + 0.200831 L-Asparagine + 0.00309647 Co2+ + 0.352233 L-Valine + 0.211073 L-Threonine + 0.00309647 Calomide + 0.00309647 10-Formyltetrahydrofolate + 0.00309647 K+ + 0.00309647 Riboflavin + 0.0111842 dGTP + 0.00309647 Mg + 0.00309647 Spermidine + 0.241799 L-Isoleucine + 0.00309647 5-Methyltetrahydrofolate + 0.0111842 dCTP + 0.0208622 TTP + 0.00309647 Siroheme + 0.0250106 Bactoprenyl diphosphate + 0.00309647 Fe2+ + 0.00309647 fe3 + 0.00309647 ACP + 0.00309647 2-Demethylmenaquinone 8 + 0.0250106 core oligosaccharide lipid A + 0.00309647 Menaquinone 8 + 0.010648 phosphatidylethanolamine dioctadecanoyl + 0.010648 Phosphatidylglycerol dioctadecanoyl + 0.00309647 Ubiquinone-8 + 0.0250106 Peptidoglycan polymer (n subunits) + 0.010648 Diisoheptadecanoylphosphatidylethanolamine + 0.010648 Dianteisoheptadecanoylphosphatidylethanolamine + 0.010648 Diisoheptadecanoylphosphatidylglycerol + 0.010648 Dianteisoheptadecanoylphosphatidylglycerol + 0.010648 Stearoylcardiolipin (B. subtilis) + 0.010648 Isoheptadecanoylcardiolipin (B. subtilis) + 0.010648 Anteisoheptadecanoylcardiolipin (B. subtilis) + Protein biosynthesis + DNA replication + RNA transcription → 40 ADP + 39.9969 Phosphate + 0.484611 PPi + 40 H+ + 0.00309647 Dimethylbenzimidazole + 0.00309647 Cobinamide + Biomass + 0.00309647 apo-ACP + 0.0250106 Peptidoglycan polymer (n-1 subunits)  (cytosol)

18. Peptidoglycan subunit synthesis
   Undecaprenyl-diphospho-N-acetylmuramoyl--N-acetylglucosamine-L-ala-D-glu-meso-2-6-diaminopimeloyl-D-ala-D-ala + Peptidoglycan polymer (n-1 subunits) ⇌ Bactoprenyl diphosphate + Peptidoglycan polymer (n subunits)  (cytosol)
   Genes: AOY20_RS10125 and AOY20_RS05235

19. isohexadecanoyl-Diacylglycerol kinase, EC 2.7.1.107
   ATP + 1,2-Diisohexadecanoyl-sn-glycerol ⇌ ADP + 1,2-diisohexadecanoyl-sn-glycerol 3-phosphate  (cytosol)
   Genes: AOY20_RS14070

20. isohexadecanoyl-glycerol-3-phosphate O-acyltransferase, EC 2.3.1.15
   Glycerol-3-phosphate + fa6coa → CoA + 1-isohexadecanoyl-sn-glycerol 3-phosphate  (cytosol)
   Genes: AOY20_RS10980 and AOY20_RS02405

21. 14-methyl-pentadecanoyl-ACP:[acyl-carrier-protein] transferase, EC 2.3.1.0
   CoA + 2 H+ + 14-methyl-pentadecanoyl-ACP ⇌ fa6coa + ACP  (cytosol)
   Genes: AOY20_RS09675 and AOY20_RS07660 and AOY20_RS09710

22. [Acyl-carrier-protein] acetyltransferase
   CoA + Myristoyl-ACP ⇌ Myristoyl-CoA + ACP  (cytosol)
   Genes: AOY20_RS09675 and AOY20_RS07660 and AOY20_RS09710

23. myristoyl-glycerol-3-phosphate O-acyltransferase, EC 2.3.1.15
   Glycerol-3-phosphate + Myristoyl-CoA → CoA + 1-tetradecanoyl-sn-glycerol 3-phosphate  (cytosol)
   Genes: AOY20_RS10980 and AOY20_RS02405

24. myristoyl-1-acylglycerol-3-phosphate O-acyltransferase, EC 2.3.1.51
   H+ + Myristoyl-CoA + 1-tetradecanoyl-sn-glycerol 3-phosphate → CoA + 1,2-ditetradecanoyl-sn-glycerol 3-phosphate  (cytosol)
   Genes: AOY20_RS06810 and AOY20_RS00960 and AOY20_RS06215

25. stearyl-ACP:[acyl-carrier-protein] transferase, EC 2.3.1.3
   CoA + H+ + Octodecanoyl-ACP ⇌ strcoa + ACP  (cytosol)
   Genes: AOY20_RS09675 and AOY20_RS07660 and AOY20_RS09710

26. stearoyl-1-acylglycerol-3-phosphate O-acyltransferase, EC 2.3.1.51
   H+ + strcoa + 1-octadecanoyl-sn-glycerol 3-phosphate → CoA + 1,2-dioctadecanoyl-sn-glycerol 3-phosphate  (cytosol)
   Genes: AOY20_RS06810 and AOY20_RS00960 and AOY20_RS06215

27. 13-methyl-tetra-decanoyl-ACP:[acyl-carrier-protein] transferase, EC 2.3.1.0
   CoA + 2 H+ + 13-methyl-tetra-decanoyl-ACP ⇌ fa3coa + ACP  (cytosol)
   Genes: AOY20_RS09675 and AOY20_RS07660 and AOY20_RS09710

28. isopentadecanoyl-glycerol-3-phosphate O-acyltransferase, EC 2.3.1.15
   Glycerol-3-phosphate + fa3coa → CoA + 1-isopentadecanoyl-sn-glycerol 3-phosphate  (cytosol)
   Genes: AOY20_RS10980 and AOY20_RS02405

29. isopentadecanoyl-1-acylglycerol-3-phosphate O-acyltransferase, EC 2.3.1.51
   fa3coa + 1-isopentadecanoyl-sn-glycerol 3-phosphate → CoA + H+ + 1,2-diisopentadecanoyl-sn-glycerol 3-phosphate  (cytosol)
   Genes: AOY20_RS06810 and AOY20_RS00960 and AOY20_RS06215

30. isopentadecanoyl-Diacylglycerol kinase, EC 2.7.1.107
   ATP + 1,2-Diisopentadecanoyl-sn-glycerol ⇌ ADP + 1,2-diisopentadecanoyl-sn-glycerol 3-phosphate  (cytosol)
   Genes: AOY20_RS14070

31. isopentadecanoyl-phosphatidate cytidylyltransferase, EC 2.7.7.41
   CTP + 1,2-diisopentadecanoyl-sn-glycerol 3-phosphate ⇌ PPi + H+ + CDP-1,2-diisopentadecanoylglycerol  (cytosol)
   Genes: AOY20_RS12190 and AOY20_RS06210

32. isopentadecanoyl-CDPdiacylglycerol:sn-glycerol-3-phosphate 3-phosphatidyltransferase, EC 2.7.8.5
   Glycerol-3-phosphate + CDP-1,2-diisopentadecanoylglycerol ⇌ CMP + Diisopentadecanoylphosphatidylglycerophosphate  (cytosol)
   Genes: AOY20_RS02630 and AOY20_RS04185

33. isopentadecanoyl-Phosphatidylglycerophosphate phosphohydrolase, EC 3.1.3.27
   H2O + Diisopentadecanoylphosphatidylglycerophosphate → Phosphate + H+ + Diisopentadecanoylphosphatidylglycerol  (cytosol)
   Genes: AOY20_RS03655

34. isopentadecanoyl-CDPdiacylglycerol-serine O-phosphatidyltransferase, EC 2.7.8.8
   L-Serine + CDP-1,2-diisopentadecanoylglycerol → CMP + 2 H+ + Diisopentadecanoylphosphatidylserine  (cytosol)
   Genes: AOY20_RS06075

35. isopentadecanoyl-phosphatidylserine decarboxylase, EC 4.1.1.65
   2 H+ + Diisopentadecanoylphosphatidylserine ⇌ CO2 + Diisopentadecanoylphosphatidylethanolamine  (cytosol)
   Genes: AOY20_RS04465

36. 2-methylbutanoyl-CoA:[acyl-carrier-protein] transferase, EC 2.3.1.0
   2-Methylbutyryl-CoA + ACP ⇌ CoA + H+ + 2-methylbutyryl-ACP  (cytosol)
   Genes: AOY20_RS09675 and AOY20_RS07660 and AOY20_RS09710

37. 4-methyl-3-oxo-hexanoyl-ACP:malonyl-[acyl-carrier-protein] C-acyltransferase (decarboxylating), EC 2.3.1.0
   Malonyl-acyl-carrierprotein- + 2-methylbutyryl-ACP → CO2 + ACP + 4-methyl-3-oxo-hexanoyl-ACP  (cytosol)
   Genes: AOY20_RS09670 and AOY20_RS10730

38. 2-methylpropionyl-CoA:[acyl-carrier-protein] transferase, EC 2.3.1.0
   Isobutyryl-CoA + ACP ⇌ CoA + H+ + isobutyryl-ACP  (cytosol)
   Genes: AOY20_RS09675 and AOY20_RS07660 and AOY20_RS09710

39. 2-methylpropionyl-ACP:malonyl-[acyl-carrier-protein] C-acyltransferase (decarboxylating), EC 2.3.1.0
   Malonyl-acyl-carrierprotein- + isobutyryl-ACP → CO2 + ACP + 4-methyl-3-oxo-pentanoyl-ACP  (cytosol)
   Genes: AOY20_RS09670 and AOY20_RS10730

40. 14-methyl-hexa-decanoyl-ACP:[acyl-carrier-protein] transferase, EC 2.3.1.0
   CoA + 2 H+ + 14-methyl-hexa-decanoyl-ACP ⇌ fa12coa + ACP  (cytosol)
   Genes: AOY20_RS09675 and AOY20_RS07660 and AOY20_RS09710

41. anteisoheptadecanoyl-1-acylglycerol-3-phosphate O-acyltransferase, EC 2.3.1.51
   fa12coa + 1-anteisoheptadecanoyl-sn-glycerol 3-phosphate → CoA + H+ + 1,2-dianteisoheptadecanoyl-sn-glycerol 3-phosphate  (cytosol)
   Genes: AOY20_RS06810 and AOY20_RS06215 and AOY20_RS00960

42. anteisoheptadecanoyl-Diacylglycerol kinase, EC 2.7.1.107
   ATP + 1,2-Dianteisoheptadecanoyl-sn-glycerol ⇌ ADP + 1,2-dianteisoheptadecanoyl-sn-glycerol 3-phosphate  (cytosol)
   Genes: AOY20_RS14070

43. anteisoheptadecanoyl-phosphatidate cytidylyltransferase, EC 2.7.7.41
   CTP + 1,2-dianteisoheptadecanoyl-sn-glycerol 3-phosphate ⇌ PPi + H+ + CDP-1,2-dianteisoheptadecanoylglycerol  (cytosol)
   Genes: AOY20_RS12190 and AOY20_RS06210

44. anteisoheptadecanoyl-CDPdiacylglycerol-serine O-phosphatidyltransferase, EC 2.7.8.8
   L-Serine + CDP-1,2-dianteisoheptadecanoylglycerol → CMP + 2 H+ + Dianteisoheptadecanoylphosphatidylserine  (cytosol)
   Genes: AOY20_RS06075

45. anteisoheptadecanoyl-phosphatidylserine decarboxylase, EC 4.1.1.65
   2 H+ + Dianteisoheptadecanoylphosphatidylserine ⇌ CO2 + Dianteisoheptadecanoylphosphatidylethanolamine  (cytosol)
   Genes: AOY20_RS04465

46. anteisoheptadecanoyl-CDPdiacylglycerol:sn-glycerol-3-phosphate 3-phosphatidyltransferase, EC 2.7.8.5
   Glycerol-3-phosphate + CDP-1,2-dianteisoheptadecanoylglycerol ⇌ CMP + Dianteisoheptadecanoylphosphatidylglycerophosphate  (cytosol)
   Genes: AOY20_RS02630 and AOY20_RS04185

47. anteisoheptadecanoyl-Phosphatidylglycerophosphate phosphohydrolase, EC 3.1.3.27
   H2O + Dianteisoheptadecanoylphosphatidylglycerophosphate → Phosphate + H+ + Dianteisoheptadecanoylphosphatidylglycerol  (cytosol)
   Genes: AOY20_RS03655

48. anteisoheptadecanoyl-glycerol-3-phosphate O-acyltransferase, EC 2.3.1.15
   Glycerol-3-phosphate + fa12coa → CoA + 1-anteisoheptadecanoyl-sn-glycerol 3-phosphate  (cytosol)
   Genes: AOY20_RS10980 and AOY20_RS02405

49. 12-methyl-tetra-decanoyl-ACP:[acyl-carrier-protein] transferase, EC 2.3.1.0
   CoA + 2 H+ + 12-methyl-tetra-decanoyl-ACP ⇌ fa4coa + ACP  (cytosol)
   Genes: AOY20_RS09675 and AOY20_RS07660 and AOY20_RS09710

50. anteisopentadecanoyl-glycerol-3-phosphate O-acyltransferase, EC 2.3.1.15
   Glycerol-3-phosphate + fa4coa → CoA + 1-anteisopentadecanoyl-sn-glycerol 3-phosphate  (cytosol)
   Genes: AOY20_RS10980 and AOY20_RS02405

51. anteisopentadecanoyl-1-acylglycerol-3-phosphate O-acyltransferase, EC 2.3.1.51
   fa4coa + 1-anteisopentadecanoyl-sn-glycerol 3-phosphate → CoA + H+ + 1,2-dianteisopentadecanoyl-sn-glycerol 3-phosphate  (cytosol)
   Genes: AOY20_RS06810 and AOY20_RS00960 and AOY20_RS06215

52. anteisopentadecanoyl-phosphatidate cytidylyltransferase, EC 2.7.7.41
   CTP + 1,2-dianteisopentadecanoyl-sn-glycerol 3-phosphate ⇌ PPi + H+ + CDP-1,2-dianteisopentadecanoylglycerol  (cytosol)
   Genes: AOY20_RS12190 and AOY20_RS06210

53. anteisopentadecanoyl-CDPdiacylglycerol-serine O-phosphatidyltransferase, EC 2.7.8.8
   L-Serine + CDP-1,2-dianteisopentadecanoylglycerol → CMP + 2 H+ + Dianteisopentadecanoylphosphatidylserine  (cytosol)
   Genes: AOY20_RS06075

54. anteisopentadecanoyl-phosphatidylserine decarboxylase, EC 4.1.1.65
   2 H+ + Dianteisopentadecanoylphosphatidylserine ⇌ CO2 + Dianteisopentadecanoylphosphatidylethanolamine  (cytosol)
   Genes: AOY20_RS04465

55. anteisopentadecanoyl-CDPdiacylglycerol:sn-glycerol-3-phosphate 3-phosphatidyltransferase, EC 2.7.8.5
   Glycerol-3-phosphate + CDP-1,2-dianteisopentadecanoylglycerol ⇌ CMP + Dianteisopentadecanoylphosphatidylglycerophosphate  (cytosol)
   Genes: AOY20_RS02630 and AOY20_RS04185

56. anteisopentadecanoyl-Phosphatidylglycerophosphate phosphohydrolase, EC 3.1.3.27
   H2O + Dianteisopentadecanoylphosphatidylglycerophosphate → Phosphate + H+ + Dianteisopentadecanoylphosphatidylglycerol  (cytosol)
   Genes: AOY20_RS03655

57. anteisopentadecanoyl-Diacylglycerol kinase, EC 2.7.1.107
   ATP + 1,2-Dianteisopentadecanoyl-sn-glycerol ⇌ ADP + 1,2-dianteisopentadecanoyl-sn-glycerol 3-phosphate  (cytosol)
   Genes: AOY20_RS14070

58. 12-methyl-tridecanoyl-ACP:[acyl-carrier-protein] transferase, EC 2.3.1.0
   CoA + 2 H+ + 12-methyl-tridecanoyl-ACP ⇌ fa1coa + ACP  (cytosol)
   Genes: AOY20_RS09675 and AOY20_RS07660 and AOY20_RS09710

59. isotetradecanoyl-1-acylglycerol-3-phosphate O-acyltransferase, EC 2.3.1.51
   fa1coa + 1-isotetradecanoyl-sn-glycerol 3-phosphate → CoA + H+ + 1,2-diisotetradecanoyl-sn-glycerol 3-phosphate  (cytosol)
   Genes: AOY20_RS06810 and AOY20_RS00960 and AOY20_RS06215

60. isotetradecanoyl-phosphatidate cytidylyltransferase, EC 2.7.7.41
   CTP + 1,2-diisotetradecanoyl-sn-glycerol 3-phosphate ⇌ PPi + H+ + CDP-1,2-diisotetradecanoylglycerol  (cytosol)
   Genes: AOY20_RS12190 and AOY20_RS06210

61. isotetradecanoyl-CDPdiacylglycerol-serine O-phosphatidyltransferase, EC 2.7.8.8
   L-Serine + CDP-1,2-diisotetradecanoylglycerol → CMP + 2 H+ + Diisotetradecanoylphosphatidylserine  (cytosol)
   Genes: AOY20_RS06075

62. isotetradecanoyl-phosphatidylserine decarboxylase, EC 4.1.1.65
   2 H+ + Diisotetradecanoylphosphatidylserine ⇌ CO2 + Diisotetradecanoylphosphatidylethanolamine  (cytosol)
   Genes: AOY20_RS04465

63. isotetradecanoyl-CDPdiacylglycerol:sn-glycerol-3-phosphate 3-phosphatidyltransferase, EC 2.7.8.5
   Glycerol-3-phosphate + CDP-1,2-diisotetradecanoylglycerol ⇌ CMP + Diisotetradecanoylphosphatidylglycerophosphate  (cytosol)
   Genes: AOY20_RS02630 and AOY20_RS04185

64. isotetradecanoyl-Phosphatidylglycerophosphate phosphohydrolase, EC 3.1.3.27
   H2O + Diisotetradecanoylphosphatidylglycerophosphate → Phosphate + H+ + Diisotetradecanoylphosphatidylglycerol  (cytosol)
   Genes: AOY20_RS03655

65. isotetradecanoyl-Diacylglycerol kinase, EC 2.7.1.107
   ATP + 1,2-Diisotetradecanoyl-sn-glycerol ⇌ ADP + 1,2-diisotetradecanoyl-sn-glycerol 3-phosphate  (cytosol)
   Genes: AOY20_RS14070

66. isotetradecanoyl-glycerol-3-phosphate O-acyltransferase, EC 2.3.1.15
   Glycerol-3-phosphate + fa1coa → CoA + 1-isotetradecanoyl-sn-glycerol 3-phosphate  (cytosol)
   Genes: AOY20_RS10980 and AOY20_RS02405

67. 15-methyl-hexa-decanoyl-ACP:[acyl-carrier-protein] transferase, EC 2.3.1.0
   CoA + 2 H+ + 15-methyl-hexa-decanoyl-ACP ⇌ fa11coa + ACP  (cytosol)
   Genes: AOY20_RS09675 and AOY20_RS07660 and AOY20_RS09710

68. isoheptadecanoyl-glycerol-3-phosphate O-acyltransferase, EC 2.3.1.15
   Glycerol-3-phosphate + fa11coa → CoA + 1-isoheptadecanoyl-sn-glycerol 3-phosphate  (cytosol)
   Genes: AOY20_RS10980 and AOY20_RS02405

69. isoheptadecanoyl-1-acylglycerol-3-phosphate O-acyltransferase, EC 2.3.1.51
   fa11coa + 1-isoheptadecanoyl-sn-glycerol 3-phosphate → CoA + H+ + 1,2-diisoheptadecanoyl-sn-glycerol 3-phosphate  (cytosol)
   Genes: AOY20_RS06810 and AOY20_RS00960 and AOY20_RS06215

70. isoheptadecanoyl-Diacylglycerol kinase, EC 2.7.1.107
   ATP + 1,2-Diisoheptadecanoyl-sn-glycerol ⇌ ADP + 1,2-diisoheptadecanoyl-sn-glycerol 3-phosphate  (cytosol)
   Genes: AOY20_RS14070

71. isoheptadecanoyl-phosphatidate cytidylyltransferase, EC 2.7.7.41
   CTP + 1,2-diisoheptadecanoyl-sn-glycerol 3-phosphate ⇌ PPi + H+ + CDP-1,2-diisoheptadecanoylglycerol  (cytosol)
   Genes: AOY20_RS12190 and AOY20_RS06210

72. isoheptadecanoyl-CDPdiacylglycerol-serine O-phosphatidyltransferase, EC 2.7.8.8
   L-Serine + CDP-1,2-diisoheptadecanoylglycerol → CMP + 2 H+ + Diisoheptadecanoylphosphatidylserine  (cytosol)
   Genes: AOY20_RS06075

73. isoheptadecanoyl-phosphatidylserine decarboxylase, EC 4.1.1.65
   2 H+ + Diisoheptadecanoylphosphatidylserine ⇌ CO2 + Diisoheptadecanoylphosphatidylethanolamine  (cytosol)
   Genes: AOY20_RS04465

74. isoheptadecanoyl-CDPdiacylglycerol:sn-glycerol-3-phosphate 3-phosphatidyltransferase, EC 2.7.8.5
   Glycerol-3-phosphate + CDP-1,2-diisoheptadecanoylglycerol ⇌ CMP + Diisoheptadecanoylphosphatidylglycerophosphate  (cytosol)
   Genes: AOY20_RS02630 and AOY20_RS04185

75. isoheptadecanoyl-Phosphatidylglycerophosphate phosphohydrolase, EC 3.1.3.27
   H2O + Diisoheptadecanoylphosphatidylglycerophosphate → Phosphate + H+ + Diisoheptadecanoylphosphatidylglycerol  (cytosol)
   Genes: AOY20_RS03655

76. 3-methylbutanoyl-CoA:[acyl-carrier-protein] transferase, EC 2.3.1.0
   Isovaleryl-CoA + ACP ⇌ CoA + H+ + isovaleryl-ACP  (cytosol)
   Genes: AOY20_RS09675 and AOY20_RS07660 and AOY20_RS09710

77. 3-methylbutanoyl-ACP:malonyl-[acyl-carrier-protein] C-acyltransferase (decarboxylating), EC 2.3.1.0
   Malonyl-acyl-carrierprotein- + isovaleryl-ACP → CO2 + ACP + 5-methyl-3-oxo-hexanoyl-ACP  (cytosol)
   Genes: AOY20_RS09670 and AOY20_RS10730

78. [Acyl-carrier-protein] acetyltransferase
   Lauroyl-CoA + ACP → CoA + Dodecanoyl-ACP  (cytosol)

79. 5-methyl-3-oxo-hexanoyl-ACP:NADP+ oxidoreductase, EC 1.1.1.0
   NADPH + H+ + 5-methyl-3-oxo-hexanoyl-ACP ⇌ NADP + 5-methyl-3-hydroxy-hexanoyl-ACP  (cytosol)
   Genes: AOY20_RS00885 and AOY20_RS07665 and AOY20_RS08245 and AOY20_RS09650 and AOY20_RS10470 and AOY20_RS11395 and AOY20_RS05150

80. 5-methyl-3-hydroxy-hexanoyl-ACP hydro-lyase, EC 4.2.1.0
   5-methyl-3-hydroxy-hexanoyl-ACP → H2O + 5-methyl-trans-hex-2-enoyl-ACP  (cytosol)

81. 5-methyl-trans-hex-2-enoyl-ACP:NAD+ oxidoreductase (A-specific), EC 1.3.1.0
   NADH + H+ + 5-methyl-trans-hex-2-enoyl-ACP → NAD + 5-methyl-hexanoyl-ACP  (cytosol)
   Genes: AOY20_RS01610

82. 5-methyl-hexanoyl-ACP:malonyl-[acyl-carrier-protein] C-acyltransferase (decarboxylating), EC 2.3.1.0
   Malonyl-acyl-carrierprotein- + 5-methyl-hexanoyl-ACP → CO2 + ACP + 7-methyl-3-oxo-octanoyl-ACP  (cytosol)
   Genes: AOY20_RS09670 and AOY20_RS10730

83. 7-methyl-3-oxo-octanoyl-ACP:NADP+ oxidoreductase, EC 1.1.1.0
   NADPH + H+ + 7-methyl-3-oxo-octanoyl-ACP ⇌ NADP + 7-methyl-3-hydroxy-octanoyl-ACP  (cytosol)
   Genes: AOY20_RS00885 and AOY20_RS07665 and AOY20_RS08245 and AOY20_RS09650 and AOY20_RS10470 and AOY20_RS11395 and AOY20_RS05150

84. 7-methyl-3-hydroxy-octanoyl-ACP hydro-lyase, EC 4.2.1.0
   7-methyl-3-hydroxy-octanoyl-ACP → H2O + 7-methyl-trans-oct-2-enoyl-ACP  (cytosol)

85. 7-methyl-trans-oct-2-enoyl-ACP:NAD+ oxidoreductase (A-specific), EC 1.3.1.0
   NADH + H+ + 7-methyl-trans-oct-2-enoyl-ACP → NAD + 7-methyl-octanoyl-ACP  (cytosol)
   Genes: AOY20_RS01610

86. 7-methyl-octanoyl-ACP:malonyl-[acyl-carrier-protein] C-acyltransferase (decarboxylating), EC 2.3.1.0
   Malonyl-acyl-carrierprotein- + 7-methyl-octanoyl-ACP → CO2 + ACP + 9-methyl-3-oxo-decanoyl-ACP  (cytosol)
   Genes: AOY20_RS09670 and AOY20_RS10730

87. 9-methyl-3-oxo-decanoyl-ACP:NADP+ oxidoreductase, EC 1.1.1.0
   NADPH + H+ + 9-methyl-3-oxo-decanoyl-ACP ⇌ NADP + 9-methyl-3-hydroxy-decanoyl-ACP  (cytosol)
   Genes: AOY20_RS00885 and AOY20_RS08245 and AOY20_RS07665 and AOY20_RS09650 and AOY20_RS10470 and AOY20_RS11395 and AOY20_RS05150

88. 9-methyl-3-hydroxy-decanoyl-ACP hydro-lyase, EC 4.2.1.0
   9-methyl-3-hydroxy-decanoyl-ACP → H2O + 9-methyl-trans-dec-2-enoyl-ACP  (cytosol)

89. 9-methyl-trans-dec-2-enoyl-ACP:NAD+ oxidoreductase (A-specific), EC 1.3.1.0
   NADH + H+ + 9-methyl-trans-dec-2-enoyl-ACP → NAD + 9-methyl-decanoyl-ACP  (cytosol)
   Genes: AOY20_RS01610

90. 9-methyl-decanoyl-ACP:malonyl-[acyl-carrier-protein] C-acyltransferase (decarboxylating), EC 2.3.1.0
   Malonyl-acyl-carrierprotein- + 9-methyl-decanoyl-ACP → CO2 + ACP + 11-methyl-3-oxo-dodecanoyl-ACP  (cytosol)
   Genes: AOY20_RS09670 and AOY20_RS10730

91. 11-methyl-3-oxo-dodecanoyl-ACP:NADP+ oxidoreductase, EC 1.1.1.0
   NADPH + H+ + 11-methyl-3-oxo-dodecanoyl-ACP ⇌ NADP + 11-methyl-3-hydroxy-dodecanoyl-ACP  (cytosol)
   Genes: AOY20_RS00885 and AOY20_RS07665 and AOY20_RS08245 and AOY20_RS09650 and AOY20_RS10470 and AOY20_RS11395 and AOY20_RS05150

92. 11-methyl-3-hydroxy-dodecanoyl-ACP hydro-lyase, EC 4.2.1.0
   11-methyl-3-hydroxy-dodecanoyl-ACP → H2O + 11-methyl-trans-dodec-2-enoyl-ACP  (cytosol)

93. 11-methyl-trans-dodec-2-enoyl-ACP:NAD+ oxidoreductase (A-specific), EC 1.3.1.0
   NADH + H+ + 11-methyl-trans-dodec-2-enoyl-ACP → NAD + 11-methyl-dodecanoyl-ACP  (cytosol)
   Genes: AOY20_RS01610

94. 11-methyl-dodecanoyl-ACP:malonyl-[acyl-carrier-protein] C-acyltransferase (decarboxylating), EC 2.3.1.0
   Malonyl-acyl-carrierprotein- + 11-methyl-dodecanoyl-ACP → CO2 + ACP + 13-methyl-3-oxo-tetra-decanoyl-ACP  (cytosol)
   Genes: AOY20_RS09670 and AOY20_RS10730

95. 13-methyl-3-oxo-tetra-decanoyl-ACP:NADP+ oxidoreductase, EC 1.1.1.0
   NADPH + H+ + 13-methyl-3-oxo-tetra-decanoyl-ACP ⇌ NADP + 13-methyl-3-hydroxy-tetra-decanoyl-ACP  (cytosol)
   Genes: AOY20_RS00885 and AOY20_RS07665 and AOY20_RS08245 and AOY20_RS09650 and AOY20_RS10470 and AOY20_RS11395 and AOY20_RS05150

96. 13-methyl-3-hydroxy-tetra-decanoyl-ACP hydro-lyase, EC 4.2.1.0
   13-methyl-3-hydroxy-tetra-decanoyl-ACP → H2O + 13-methyl-trans-tetra-dec-2-enoyl-ACP  (cytosol)